Path2Models BMID000000142718: Pentose phosphate pathway
Organism: Cylindrospermum stagnale PCC 7417
20 reactions and 23 genes.
The model assigns no subsystems; reactions are grouped by the KEGG pathway of their KEGG reaction, so a group may be only a fragment of its pathway. Arrows are two-way because the pipeline did not curate directions.

reaction | equation | compartment | EC | gene rule | PMID
D-fructose-1,6-bisphosphate D-glyceraldehyde-3-phosphate-lyase (glycerone-phosphate-forming) | D-fructofuranose 1,6-bisphosphate(4-) ⇌ D-glyceraldehyde 3-phosphate + glycerone phosphate | intracellular | 4.1.2.13 | Cylst_0293 or Cylst_6182 | -
2-dehydro-3-deoxy-D-gluconate-6-phosphate D-glyceraldehyde-3-phosphate-lyase | pyruvate + D-glyceraldehyde 3-phosphate ⇌ 2-dehydro-3-deoxy-6-phosphonato-D-gluconate(3-) | intracellular | 4.1.2.-, 4.1.2.14 | Cylst_4094 | -
2-deoxy-D-ribose-5-phosphate acetaldehyde-lyase (D-glyceraldehyde-3-phosphate-forming) | D-glyceraldehyde 3-phosphate + acetaldehyde ⇌ 2-deoxy-D-ribofuranose 5-phosphate(2-) | intracellular | 4.1.2.4 | Cylst_3001 | -
R02750 | H(+) + 2-deoxy-D-ribofuranose 5-phosphate(2-) + ADP ⇌ ATP + Deoxyribose | intracellular | 2.7.1.15 | Cylst_4795 | -
Sedoheptulose-7-phosphate:D-glyceraldehyde-3-phosphate glycolaldehyde transferase | sedoheptulose 7-phosphate(2-) + D-glyceraldehyde 3-phosphate ⇌ D-xylulose 5-phosphate(2-) + D-ribose 5-phosphate | intracellular | 2.2.1.1 | Cylst_1791 or Cylst_4118 | -
ATP:D-ribose-5-phosphate diphosphotransferase | H(+) + AMP + 5-phosphoribosyl diphosphate ⇌ ATP + D-ribose 5-phosphate | intracellular | 2.7.6.1 | Cylst_5752 | -
ATP:D-ribose 5-phosphotransferase | H(+) + ADP + D-ribose 5-phosphate ⇌ ATP + beta-D-ribose | intracellular | 2.7.1.15 | Cylst_4795 | -
D-ribose-5-phosphate aldose-ketose-isomerase | D-ribulose 5-phosphate(2-) ⇌ D-ribose 5-phosphate | intracellular | 5.3.1.20, 5.3.1.6 | Cylst_2107 or Cylst_5719 | -
D-Ribulose-5-phosphate 3-epimerase | D-xylulose 5-phosphate(2-) ⇌ D-ribulose 5-phosphate(2-) | intracellular | 5.1.3.1 | Cylst_6003 | -
6-phospho-D-gluconate:NADP+ 2-oxidoreductase (decarboxylating) | CO(2) + D-ribulose 5-phosphate(2-) + NADPH ⇌ 6-phosphonatooxy-D-gluconate + NADP(+) | intracellular | 1.1.1.-, 1.1.1.44 | Cylst_0927 or Cylst_6732 | -
6-Phospho-D-glucono-1,5-lactone lactonohydrolase | H2O + 6-O-phosphono-D-glucono-1,5-lactone ⇌ H(+) + 6-phosphonatooxy-D-gluconate | intracellular | 3.1.1.31 | Cylst_0066 | -
ATP:D-Gluconate 6-phosphotransferase | H(+) + 6-phosphonatooxy-D-gluconate + ADP ⇌ ATP + D-gluconate | intracellular | 2.7.1.12 | Cylst_1639 | -
D-glucose-6-phosphate:NADP+ 1-oxidoreductase | H(+) + 6-O-phosphono-D-glucono-1,5-lactone + NADPH ⇌ NADP(+) + beta-D-glucose 6-phosphate(2-) | intracellular | 1.1.1.49 | Cylst_4214 or Cylst_6733 | -
alpha-D-Glucose 6-phosphate ketol-isomerase | alpha-D-glucose 6-phosphate(2-) ⇌ beta-D-glucose 6-phosphate(2-) | intracellular | 5.1.3.15, 5.3.1.9 | Cylst_4952 | -
D-Fructose 6-phosphate:D-glyceraldehyde-3-phosphate glycolaldehyde transferase | D-xylulose 5-phosphate(2-) + D-erythrose 4-phosphate(2-) ⇌ D-glyceraldehyde 3-phosphate + beta-D-fructofuranose 6-phosphate(2-) | intracellular | 2.2.1.1 | Cylst_1791 or Cylst_4118 | -
sedoheptulose-7-phosphate:D-glyceraldehyde-3-phosphate glyceronetransferase | D-erythrose 4-phosphate(2-) + beta-D-fructofuranose 6-phosphate(2-) ⇌ sedoheptulose 7-phosphate(2-) + D-glyceraldehyde 3-phosphate | intracellular | 2.2.1.2 | Cylst_3367 or Cylst_4215 or Cylst_5529 | -
D-Fructose-1,6-bisphosphate 1-phosphohydrolase | H2O + D-fructofuranose 1,6-bisphosphate(4-) ⇌ beta-D-fructofuranose 6-phosphate(2-) + phosphate | intracellular | 3.1.3.11 | Cylst_4216 or Cylst_4959 | -
alpha-D-Glucose 6-phosphate ketol-isomerase | beta-D-fructofuranose 6-phosphate(2-) ⇌ alpha-D-glucose 6-phosphate(2-) | intracellular | 5.3.1.9 | Cylst_4952 | -
ATP:D-fructose-6-phosphate 1-phosphotransferase | H(+) + D-fructofuranose 1,6-bisphosphate(4-) + ADP ⇌ ATP + beta-D-fructofuranose 6-phosphate(2-) | intracellular | 2.7.1.11 | Cylst_4216 or Cylst_4959 | -
ADP:D-fructose-6-phosphate 1-phosphotransferase | H(+) + AMP + D-fructofuranose 1,6-bisphosphate(4-) ⇌ ADP + beta-D-fructofuranose 6-phosphate(2-) | intracellular | 2.7.1.146 | Cylst_4216 or Cylst_4959 | -